Reactions with no subsystem in Latilactobacillus fuchuensis DSM 14340 = JCM 11249 (part 3 of 3)
Subsystem of Lactobacillus fuchuensis DSM 14340 = JCM 11249 (Tjmoutinho/Lactobacillus), a genome-scale metabolic model of Latilactobacillus fuchuensis DSM 14340 = JCM 11249. It holds 318 reactions and 203 genes.

217. ATP:sedoheptulose 1-phosphotransferase (rxn02703_c), EC 2.7.1.3
   ATP + Volemulose <=> ADP + Sedoheptulose 1-phosphate  (cytosol)
   Genes: 1423747_._3_._peg_._1906

218. reduced-riboflavin:NAD+ oxidoreductase (rxn08521_c), EC 1.5.1.30, 1.5.1.41
   NADH + 2 H+ + Riboflavin <=> NAD + Reduced riboflavin  (cytosol)
   Genes: 1423747_._3_._peg_._741

219. 2-Acetolactate carboxy-lyase (rxn02113_c), EC 4.1.1.5
   H+ + ALCTT => CO2 + ACTN  (cytosol)
   Genes: 1423747_._3_._peg_._887

220. NAD kinase (dTTP) (rxn10060_c), EC 2.7.1.23
   NAD + TTP <=> NADP + H+ + dTDP  (cytosol)
   Genes: 1423747_._3_._peg_._2046

221. methionyl aminopeptidase (rxn12638_c)
   H2O + gly-pro-L => Glycine + L-Proline  (cytosol)
   Genes: 1423747_._3_._peg_._1766 or (1423747_._3_._peg_._1319 or 1423747_._3_._peg_._552)

222. FACOAL150(anteiso) (rxn05248_c), EC 6.2.1.3
   ATP + CoA + fa4 => PPi + AMP + fa4coa  (cytosol)
   Genes: 1423747_._3_._peg_._283

223. isotetradecanoyl-phosphatidate cytidylyltransferase (rxn10222_c), EC 2.7.7.41
   CTP + 1,2-diisotetradecanoyl-sn-glycerol 3-phosphate <=> PPi + H+ + CDP-1,2-diisotetradecanoylglycerol  (cytosol)
   Genes: 1423747_._3_._peg_._1554

224. lactate oxidation (rxn08792_c), EC 1.1.2.3
   L-Lactate + Ubiquinone-8 => Pyruvate + Ubiquinol-8  (cytosol)
   Genes: 1423747_._3_._peg_._1798 or 1423747_._3_._peg_._184

225. 2-Acetolactate pyruvate-lyase (carboxylating) (rxn02185_c), EC 2.2.1.6
   TPP + ALCTT <=> Pyruvate + 2-Hydroxyethyl-ThPP  (cytosol)
   Genes: 1423747_._3_._peg_._888

226. Biuret amidohydrolase (rxn03848_c), EC 3.5.1.84
   H2O + H+ + Biuret <=> CO2 + NH3 + Urea  (cytosol)
   Genes: 1423747_._3_._peg_._353 or 1423747_._3_._peg_._453

227. 14-methyl-trans-pentadec-2-enoyl-ACP:NAD+ oxidoreductase (A-specific) (rxn05450_c), EC 1.3.1.0
   NADH + H+ + 14-methyl-trans-pentadec-2-enoyl-ACP => NAD + 14-methyl-pentadecanoyl-ACP  (cytosol)
   Genes: 1423747_._3_._peg_._810

228. Undecaprenyl-diphospho-N-acetylmuramoyl-(N-acetylglucosamine)- (rxn03406_c), EC 6.3.1.2
   ATP + NH3 + Undecaprenyl-diphospho-N-acetylmuramoyl-(N-acetylglucosamine)-L-alanyl-D-glutamyl-L-lysyl-D-alanyl-D-alanine => ADP + Phosphate + H+ + Undecaprenyl-diphospho-N-acetylmuramoyl-(N-acetylglucosamine)-L-alanyl-D-glutaminyl-L-lysyl-D-alanyl-D-alanine  (cytosol)
   Genes: 1423747_._3_._peg_._29

229. 10-methyl-trans-undec-2-enoyl-ACP:NAD+ oxidoreductase (A-specific) (rxn05448_c), EC 1.3.1.0
   NADH + H+ + 10-methyl-trans-undec-2-enoyl-ACP => NAD + 10-methyl-undecanoyl-ACP  (cytosol)
   Genes: 1423747_._3_._peg_._810

230. 10-methyl-undecanoyl-ACP:malonyl-[acyl-carrier-protein] C-acyltransferase (decarboxylating) (rxn05425_c), EC 2.3.1.0
   Malonyl-acyl-carrierprotein- + 10-methyl-undecanoyl-ACP => CO2 + ACP + 12-methyl-3-oxo-tridecanoyl-ACP  (cytosol)
   Genes: 1423747_._3_._peg_._816 and 1423747_._3_._peg_._820

231. 6-methyl-trans-hept-2-enoyl-ACP:NAD+ oxidoreductase (A-specific) (rxn05446_c), EC 1.3.1.0
   NADH + H+ + 6-methyl-trans-hept-2-enoyl-ACP => NAD + 6-methyl-heptanoyl-ACP  (cytosol)
   Genes: 1423747_._3_._peg_._810

232. 6-methyl-heptanoyl-ACP:malonyl-[acyl-carrier-protein] C-acyltransferase (decarboxylating) (rxn05417_c), EC 2.3.1.0
   Malonyl-acyl-carrierprotein- + 6-methyl-heptanoyl-ACP => CO2 + ACP + 8-methyl-3-oxo-nonanoyl-ACP  (cytosol)
   Genes: 1423747_._3_._peg_._816 and 1423747_._3_._peg_._820

233. guanylate kinase (GMP:dATP) (rxn09562_c)
   H+ + dATP + GMP <=> GDP + dADP  (cytosol)
   Genes: 1423747_._3_._peg_._732

234. rxn03282 (rxn03282_c), EC 1.1.1.1
   NAD + 5beta-Cholestane-3alpha,7alpha,26-triol <=> NADH + H+ + 3alpha,7alpha-Dihydroxy-5beta-cholestan-26-al  (cytosol)
   Genes: 1423747_._3_._peg_._1473 or 1423747_._3_._peg_._4 or 1423747_._3_._peg_._432 or 1423747_._3_._peg_._611

235. RNA transcription (rxn13784_c)
   => RNA transcription  (cytosol)
   Genes: 1423747_._3_._peg_._1177 and 1423747_._3_._peg_._1563 and 1423747_._3_._peg_._1844 and 1423747_._3_._peg_._1845 and 1423747_._3_._peg_._1981 and 1423747_._3_._peg_._1982 and 1423747_._3_._peg_._2016 and 1423747_._3_._peg_._710 and 1423747_._3_._peg_._875

236. Lysophospholipase L1 (2-acylglycerophosphotidate, n-C14:1) (periplasm) (rxn08798_c), EC 3.1.1.5
   H2O + 1-tetradec-7-enoyl-sn-glycerol 3-phosphate => 2 H+ + Glycerol-3-phosphate + tetradecenoate  (cytosol)
   Genes: 1423747_._3_._peg_._804

237. CDP-diacylglycerol synthetase (n-C12:0) (rxn08306_c), EC 2.7.7.41
   CTP + 1,2-didodecanoyl-sn-glycerol 3-phosphate <=> PPi + H+ + CDP-1,2-didodecanoylglycerol  (cytosol)
   Genes: 1423747_._3_._peg_._1554

238. alpha-D-Hexose 1-phosphate 1,6-phosphomutase (rxn02379_c), EC 5.4.2.2
   alpha-D-Hexose 1-phosphate <=> alpha-D-Hexose 6-phosphate  (cytosol)
   Genes: 1423747_._3_._peg_._1918

239. aminopeptidase (rxn12643_c), EC 3.4.13.18
   H2O + Ala-Leu => L-Alanine + L-Leucine  (cytosol)
   Genes: 1423747_._3_._peg_._1766 or (1423747_._3_._peg_._1319 or 1423747_._3_._peg_._552)

240. isotetradecanoyl-lipoteichoic acid synthesis (n=24), linked, unsubstituted (rxn10294_c), EC 2.7.8.12
   24 CDPglycerol + Diglucosyl-1,2 diisotetradecanoylglycerol <=> 24 CMP + 24 H+ + Isotetradecanoyllipoteichoic acid (n=24), linked, unsubstituted  (cytosol)
   Genes: 1423747_._3_._peg_._1930

241. isotetradecanoyl-lipoteichoic acid synthesis (n=24), unlinked, D-alanine substituted (rxn10321_c)
   24 ATP + 24 D-Alanine + Isotetradecanoyllipoteichoic acid (n=24), linked, unsubstituted => 24 PPi + 24 AMP + 48 H+ + Isotetradecanoyllipoteichoic acid (n=24), linked, D-alanine substituted  (cytosol)
   Genes: 1423747_._3_._peg_._2058

242. isotetradecanoyl-lipoteichoic acid synthesis (n=24), linked, glucose substituted (rxn10303_c), EC 2.4.1.52
   24 UDP-glucose + Isotetradecanoyllipoteichoic acid (n=24), linked, unsubstituted <=> 24 UDP + Isotetradecanoyllipoteichoic acid (n=24), linked, glucose substituted  (cytosol)
   Genes: 1423747_._3_._peg_._1933

243. Secondary_alcohol:NAD+ oxidoreductase (rxn05872_c), EC 1.1.1.1
   NAD + Secondary alcohol <=> NADH + H+ + Ketone  (cytosol)
   Genes: 1423747_._3_._peg_._1473 or 1423747_._3_._peg_._4 or 1423747_._3_._peg_._432 or 1423747_._3_._peg_._611

244. FACOAL170(anteiso) (rxn05251_c), EC 6.2.1.3
   ATP + CoA + fa12 => PPi + AMP + fa12coa  (cytosol)
   Genes: 1423747_._3_._peg_._283

245. Protein biosynthesis (rxn13782_c)
   => Protein biosynthesis  (cytosol)
   Genes: (1423747_._3_._peg_._108 or 1423747_._3_._peg_._514) and (1423747_._3_._peg_._1157 or 1423747_._3_._peg_._563) and (1423747_._3_._peg_._1275 or 1423747_._3_._peg_._1867) and 1423747_._3_._peg_._101 and 1423747_._3_._peg_._103 and 1423747_._3_._peg_._1109 and 1423747_._3_._peg_._1110 and 1423747_._3_._peg_._113 and 1423747_._3_._peg_._1158 and 1423747_._3_._peg_._1178 and 1423747_._3_._peg_._1185 and 1423747_._3_._peg_._1187 and 1423747_._3_._peg_._1189 and 1423747_._3_._peg_._1289 and 1423747_._3_._peg_._1350 and 1423747_._3_._peg_._1357 and 1423747_._3_._peg_._1371 and 1423747_._3_._peg_._1372 and 1423747_._3_._peg_._1464 and 1423747_._3_._peg_._159 and 1423747_._3_._peg_._160 and 1423747_._3_._peg_._1642 and 1423747_._3_._peg_._1786 and 1423747_._3_._peg_._1791 and 1423747_._3_._peg_._1960 and 1423747_._3_._peg_._1961 and 1423747_._3_._peg_._1984 and 1423747_._3_._peg_._1985 and 1423747_._3_._peg_._1989 and 1423747_._3_._peg_._1990 and 1423747_._3_._peg_._1991 and 1423747_._3_._peg_._1992 and 1423747_._3_._peg_._1993 and 1423747_._3_._peg_._1994 and 1423747_._3_._peg_._1995 and 1423747_._3_._peg_._1996 and 1423747_._3_._peg_._1997 and 1423747_._3_._peg_._1998 and 1423747_._3_._peg_._1999 and 1423747_._3_._peg_._2000 and 1423747_._3_._peg_._2001 and 1423747_._3_._peg_._2002 and 1423747_._3_._peg_._2003 and 1423747_._3_._peg_._2004 and 1423747_._3_._peg_._2005 and 1423747_._3_._peg_._2006 and 1423747_._3_._peg_._2007 and 1423747_._3_._peg_._2008 and 1423747_._3_._peg_._2009 and 1423747_._3_._peg_._2013 and 1423747_._3_._peg_._2014 and 1423747_._3_._peg_._2015 and 1423747_._3_._peg_._2017 and 1423747_._3_._peg_._2039 and 1423747_._3_._peg_._308 and 1423747_._3_._peg_._331 and 1423747_._3_._peg_._332 and 1423747_._3_._peg_._389 and 1423747_._3_._peg_._440 and 1423747_._3_._peg_._655 and 1423747_._3_._peg_._662 and 1423747_._3_._peg_._697 and 1423747_._3_._peg_._701 and 1423747_._3_._peg_._721 and 1423747_._3_._peg_._728 and 1423747_._3_._peg_._745 and 1423747_._3_._peg_._747 and 1423747_._3_._peg_._76 and 1423747_._3_._peg_._777 and 1423747_._3_._peg_._798 and 1423747_._3_._peg_._878 and 1423747_._3_._peg_._879 and 1423747_._3_._peg_._885 and 1423747_._3_._peg_._993

246. CDP-diacylglycerol synthetase (n-C16:1) (rxn08310_c), EC 2.7.7.41
   CTP + 1,2-dihexadec-9-enoyl-sn-glycerol 3-phosphate <=> PPi + H+ + CDP-1,2-dihexadec-9-enoylglycerol  (cytosol)
   Genes: 1423747_._3_._peg_._1554

247. anteisopentadecanoyl-phosphatidate cytidylyltransferase (rxn10224_c), EC 2.7.7.41
   CTP + 1,2-dianteisopentadecanoyl-sn-glycerol 3-phosphate <=> PPi + H+ + CDP-1,2-dianteisopentadecanoylglycerol  (cytosol)
   Genes: 1423747_._3_._peg_._1554

248. Lysophospholipase L2 (2-acylglycerophosphoglycerol, n-C14:1) (rxn08847_c), EC 3.1.1.5
   H2O + 2-Acyl-sn-glycero-3-phosphoglycerol tetradec-7-enoyl => H+ + Glycerophosphoglycerol + tetradecenoate  (cytosol)
   Genes: 1423747_._3_._peg_._804

249. UDPglucosamine 4-epimerase (rxn02737_c), EC 5.1.3.16
   UDP-glucosamine <=> UDP-galactosamine  (cytosol)
   Genes: 1423747_._3_._peg_._393 or 1423747_._3_._peg_._394 or 1423747_._3_._peg_._62 or 1423747_._3_._peg_._63

250. Arbutin 6-phosphate glucohydrolase (rxn08025_c), EC 3.2.1.86
   H2O + Arbutin-6P <=> D-glucose-6-phosphate + Quinol  (cytosol)
   Genes: 1423747_._3_._peg_._1097 or 1423747_._3_._peg_._1255 or 1423747_._3_._peg_._1628 or 1423747_._3_._peg_._1636 or 1423747_._3_._peg_._1695 or 1423747_._3_._peg_._1779

251. 6-phospho-beta-glucosidase (rxn09992_c)
   H2O + Salicin-6P => D-glucose-6-phosphate + Saligenin  (cytosol)
   Genes: 1423747_._3_._peg_._1097 or 1423747_._3_._peg_._1255 or 1423747_._3_._peg_._1628 or 1423747_._3_._peg_._1636 or 1423747_._3_._peg_._1695 or 1423747_._3_._peg_._1779

252. citrate oxaloacetate-lyase (forming acetate from the pro-S carboxymethyl group of citrate) (rxn00265_c), EC 4.1.3.6
   Citrate <=> Acetate + Oxaloacetate  (cytosol)
   Genes: 1423747_._3_._peg_._1589 or 1423747_._3_._peg_._1590 or 1423747_._3_._peg_._1588

253. ATP:erythritol 4-phosphotransferase (rxn01754_c), EC 2.7.1.27
   ATP + Phycite <=> ADP + D-Erythritol 4-phosphate  (cytosol)
   Genes: 1423747_._3_._peg_._764

254. 3-Oxooctodecanoyl-ACP:malonyl-[acyl-carrier-protein] C-acyltransferase (decarboxylating) (rxn05460_c), EC 2.3.1.0
   hexadecanoyl-acp + Malonyl-acyl-carrierprotein- => CO2 + ACP + 3-Oxooctodecanoyl-ACP  (cytosol)
   Genes: 1423747_._3_._peg_._816 and 1423747_._3_._peg_._820

255. rxn04132 (rxn04132_c)
   H2O + 5-Hydroxyisourate => CO2 + H+ + (R)-Allantoin  (cytosol)

256. Se-Adenosylselenohomocysteine hydrolase (rxn03378_c), EC 3.3.1.1
   H2O + Se-Adenosylselenohomocysteine <=> Adenosine + Selenohomocysteine  (cytosol)
   Genes: 1423747_._3_._peg_._1322

257. anteisopentadecanoyl-lipoteichoic acid synthesis (n=24), linked, unsubstituted (rxn10296_c), EC 2.7.8.12
   24 CDPglycerol + Diglucosyl-1,2 dianteisopentadecanoylglycerol <=> 24 CMP + 24 H+ + Anteisopentadecanoyllipoteichoic acid (n=24), linked, unsubstituted  (cytosol)
   Genes: 1423747_._3_._peg_._1930

258. anteisopentadecanoyl-lipoteichoic acid synthesis (n=24), linked, glucose substituted (rxn10305_c), EC 2.4.1.52
   24 UDP-glucose + Anteisopentadecanoyllipoteichoic acid (n=24), linked, unsubstituted <=> 24 UDP + Anteisopentadecanoyllipoteichoic acid (n=24), linked, glucose substituted  (cytosol)
   Genes: 1423747_._3_._peg_._1933

259. anteisopentadecanoyl-lipoteichoic acid synthesis (n=24), unlinked, D-alanine substituted (rxn10323_c)
   24 ATP + 24 D-Alanine + Anteisopentadecanoyllipoteichoic acid (n=24), linked, unsubstituted => 24 PPi + 24 AMP + 47 H+ + Anteisopentadecanoyllipoteichoic acid (n=24), linked, D-alanine substituted  (cytosol)
   Genes: 1423747_._3_._peg_._2058

260. Lysophospholipase L2 (2-acylglycerophosphoethanolamine, n-C14:1) (rxn08840_c), EC 3.1.1.5
   H2O + 2-Acyl-sn-glycero-3-phosphoethanolamine tetradec-7-enoyl => H+ + Glycerophosphoethanolamine + tetradecenoate  (cytosol)
   Genes: 1423747_._3_._peg_._804

261. ATP:protein-L-histidine N(pi)-phosphotransferase (rxn06197_c), EC 2.7.13.1
   ATP + Protein histidine <=> ADP + H+ + Protein N-pros-phosphohistidine  (cytosol)
   Genes: 1423747_._3_._peg_._102 or 1423747_._3_._peg_._1538 or 1423747_._3_._peg_._221 or 1423747_._3_._peg_._53

262. FACOAL140(ISO) (rxn05247_c), EC 6.2.1.3
   ATP + CoA + fa1 => PPi + AMP + fa1coa  (cytosol)
   Genes: 1423747_._3_._peg_._283

263. CDP-diacylglycerol synthetase (n-C18:1) (rxn08312_c), EC 2.7.7.41
   CTP + 1,2-dioctadec-11-enoyl-sn-glycerol 3-phosphate <=> PPi + H+ + CDP-1,2-dioctadec-11-enoylglycerol  (cytosol)
   Genes: 1423747_._3_._peg_._1554

264. rxn06750 (rxn06750_c), EC 2.4.99.8
   CMP-N-acetylneuraminate + GM2 <=> CMP + H+ + GD2  (cytosol)
   Genes: 1423747_._3_._peg_._738

265. CDP-diacylglycerol synthetase (n-C16:0) (rxn08309_c), EC 2.7.7.41
   CTP + 1,2-dihexadecanoyl-sn-glycerol 3-phosphate <=> PPi + H+ + CDP-1,2-dihexadecanoylglycerol  (cytosol)
   Genes: 1423747_._3_._peg_._1554

266. 4-methyl-trans-pent-2-enoyl-ACP:NAD+ oxidoreductase (A-specific) (rxn05445_c), EC 1.3.1.0
   NADH + H+ + 4-methyl-trans-pent-2-enoyl-ACP => NAD + 4-methyl-pentanoyl-ACP  (cytosol)
   Genes: 1423747_._3_._peg_._810

267. 4-methyl-pentanoyl-ACP:malonyl-[acyl-carrier-protein] C-acyltransferase (decarboxylating) (rxn05413_c), EC 2.3.1.0
   Malonyl-acyl-carrierprotein- + 4-methyl-pentanoyl-ACP => CO2 + ACP + 6-methyl-3-oxo-heptanoyl-ACP  (cytosol)
   Genes: 1423747_._3_._peg_._816 and 1423747_._3_._peg_._820

268. 12-methyl-trans-tridec-2-enoyl-ACP:NAD+ oxidoreductase (A-specific) (rxn05449_c), EC 1.3.1.0
   NADH + H+ + 12-methyl-trans-tridec-2-enoyl-ACP => NAD + 12-methyl-tridecanoyl-ACP  (cytosol)
   Genes: 1423747_._3_._peg_._810

269. 12-methyl-tridecanoyl-ACP:malonyl-[acyl-carrier-protein] C-acyltransferase (decarboxylating) (rxn05429_c), EC 2.3.1.0
   Malonyl-acyl-carrierprotein- + 12-methyl-tridecanoyl-ACP => CO2 + ACP + 14-methyl-3-oxo-pentadecanoyl-ACP  (cytosol)
   Genes: 1423747_._3_._peg_._816 and 1423747_._3_._peg_._820

270. [Protein]-L-serine epimerase (rxn06870_c), EC 5.1.1.16
   Protein serine <=> [Protein]-D-serine  (cytosol)
   Genes: 1423747_._3_._peg_._1058

271. ADP:D-ribose-5-phosphate adenylyltransferase (rxn00773_c), EC 2.7.7.35
   ADP + ribose-5-phosphate <=> Phosphate + ADPribose  (cytosol)
   Genes: 1423747_._3_._peg_._1929

272. FACOAL170(ISO) (rxn05252_c), EC 6.2.1.3
   ATP + CoA + fa11 => PPi + AMP + fa11coa  (cytosol)
   Genes: 1423747_._3_._peg_._283

273. isopentadecanoyl-lipoteichoic acid synthesis (n=24), linked, unsubstituted (rxn10295_c), EC 2.7.8.12
   24 CDPglycerol + Diglucosyl-1,2 diisopentadecanoylglycerol <=> 24 CMP + 24 H+ + Isopentadecanoyllipoteichoic acid (n=24), linked, unsubstituted  (cytosol)
   Genes: 1423747_._3_._peg_._1930

274. isopentadecanoyl-lipoteichoic acid synthesis (n=24), linked, glucose substituted (rxn10304_c), EC 2.4.1.52
   24 UDP-glucose + Isopentadecanoyllipoteichoic acid (n=24), linked, unsubstituted <=> 24 UDP + Isopentadecanoyllipoteichoic acid (n=24), linked, glucose substituted  (cytosol)
   Genes: 1423747_._3_._peg_._1933

275. isopentadecanoyl-lipoteichoic acid synthesis (n=24), unlinked, D-alanine substituted (rxn10322_c)
   24 ATP + 24 D-Alanine + Isopentadecanoyllipoteichoic acid (n=24), linked, unsubstituted => 24 PPi + 24 AMP + 48 H+ + Isopentadecanoyllipoteichoic acid (n=24), linked, D-alanine substituted  (cytosol)
   Genes: 1423747_._3_._peg_._2058

276. CMP-N-acetylneuraminate:alpha-N-acetylneuraminyl-2,3-beta-D-galactoside alpha-2,8-N-acetylneuraminyltransferase (rxn06728_c), EC 2.4.99.8
   CMP-N-acetylneuraminate + alpha-N-Acetylneuraminyl-2,3-beta-D-galactosyl-R <=> CMP + H+ + alpha-N-Acetylneuraminyl-2,8-alpha-N-acetylneuraminyl-2,3-beta-D- galactosyl-R  (cytosol)
   Genes: 1423747_._3_._peg_._738

277. Lysophospholipase L1 (2-acylglycerophosphoethanolamine, n-C18:0) (periplasm) (rxn08808_c), EC 3.1.1.5
   H2O + H+ + L-2-Lysophosphatidylethanolamine => Glycerophosphoethanolamine + ocdca  (cytosol)
   Genes: 1423747_._3_._peg_._804

278. S-Methyl-3-phospho-1-thio-D-glycerate phosphohydrolase (rxn03002_c), EC 3.1.3.14
   H2O + S-Methyl-3-phospho-1-thio-D-glycerate <=> Phosphate + H+ + S-Methyl-1-thio-D-glycerate  (cytosol)
   Genes: 1423747_._3_._peg_._1201

279. Lysolecithin 2,3-acylmutase (rxn02391_c), EC 5.4.1.1
   3-Lysolecithin <=> 2-Lysolecithin  (cytosol)
   Genes: 1423747_._3_._peg_._1142 or 1423747_._3_._peg_._465

280. FACOAL150(ISO) (rxn05249_c), EC 6.2.1.3
   ATP + CoA + fa3 => PPi + AMP + fa3coa  (cytosol)
   Genes: 1423747_._3_._peg_._283

281. CoA,glutathione:NADP+ oxidoreductase (disulfide-forming) (rxn03980_c), EC 1.8.1.10
   NADP + CoA + GSH <=> NADPH + CoA-glutathione  (cytosol)
   Genes: 1423747_._3_._peg_._547

282. isopentadecanoyl-phosphatidate cytidylyltransferase (rxn10223_c), EC 2.7.7.41
   CTP + 1,2-diisopentadecanoyl-sn-glycerol 3-phosphate <=> PPi + H+ + CDP-1,2-diisopentadecanoylglycerol  (cytosol)
   Genes: 1423747_._3_._peg_._1554

283. Dihydrolipoamide:NAD+ oxidoreductase (rxn01241_c), EC 1.8.1.4
   NAD + Dihydrolipoamide <=> NADH + H+ + Lipoamide  (cytosol)
   Genes: 1423747_._3_._peg_._348

284. Lysophospholipase L2 (2-acylglycerophosphotidate, n-C14:1) (rxn08819_c), EC 3.1.1.5
   H2O + 2-tetradec-7-enoyl-sn-glycerol 3-phosphate => 2 H+ + Glycerol-3-phosphate + tetradecenoate  (cytosol)
   Genes: 1423747_._3_._peg_._804

285. 6-phospho-beta-D-glucosyl-(1->4)-D-glucose 6-phosphoglucohydrolase (rxn00608_c), EC 3.2.1.86
   H2O + cellobiose 6-phoshate => D-Glucose + D-glucose-6-phosphate  (cytosol)
   Genes: (1423747_._3_._peg_._1097 or 1423747_._3_._peg_._1255 or 1423747_._3_._peg_._1628 or 1423747_._3_._peg_._1636 or 1423747_._3_._peg_._1695 or 1423747_._3_._peg_._1779) or (1423747_._3_._peg_._1097 or 1423747_._3_._peg_._1255 or 1423747_._3_._peg_._1628 or 1423747_._3_._peg_._1636 or 1423747_._3_._peg_._1695 or 1423747_._3_._peg_._1779)

286. 8-methyl-trans-non-2-enoyl-ACP:NAD+ oxidoreductase (A-specific) (rxn05447_c), EC 1.3.1.0
   NADH + H+ + 8-methyl-trans-non-2-enoyl-ACP => NAD + 8-methyl-nonanoyl-ACP  (cytosol)
   Genes: 1423747_._3_._peg_._810

287. 8-methyl-nonanoyl-ACP:malonyl-[acyl-carrier-protein] C-acyltransferase (decarboxylating) (rxn05421_c), EC 2.3.1.0
   Malonyl-acyl-carrierprotein- + 8-methyl-nonanoyl-ACP => CO2 + ACP + 10-methyl-3-oxo-undecanoyl-ACP  (cytosol)
   Genes: 1423747_._3_._peg_._816 and 1423747_._3_._peg_._820

288. myristoyl-lipoteichoic acid synthesis (n=24), linked, unsubstituted (rxn10290_c), EC 2.7.8.12
   24 CDPglycerol + Diglucosyl-1,2 dimyristoylglycerol <=> 24 CMP + 24 H+ + Myristoyllipoteichoic acid (n=24), linked, unsubstituted  (cytosol)
   Genes: 1423747_._3_._peg_._1930

289. myristoyl-lipoteichoic acid synthesis (n=24), unlinked, D-alanine substituted (rxn10317_c)
   24 ATP + 24 D-Alanine + Myristoyllipoteichoic acid (n=24), linked, unsubstituted => 24 PPi + 24 AMP + 50 H+ + Myristoyllipoteichoic acid (n=24), linked, D-alanine substituted  (cytosol)
   Genes: 1423747_._3_._peg_._2058

290. myristoyl-lipoteichoic acid synthesis (n=24), linked, glucose substituted (rxn10299_c), EC 2.4.1.52
   24 UDP-glucose + Myristoyllipoteichoic acid (n=24), linked, unsubstituted <=> 24 UDP + Myristoyllipoteichoic acid (n=24), linked, glucose substituted  (cytosol)
   Genes: 1423747_._3_._peg_._1933

291. Undecaprenyl-diphospho-N-acetylmuramoyl-(N-acetylglucosamine)- (rxn03409_c), EC 6.3.1.2
   ATP + NH3 + Undecaprenyl-diphospho-N-acetylmuramoyl--N-acetylglucosamine-L-ala-D-glu-meso-2-6-diaminopimeloyl-D-ala-D-ala => ADP + Phosphate + H+ + Undecaprenyl-diphospho-N-acetylmuramoyl-(N-acetylglucosamine)-L-alanyl-D-glutaminyl-meso-2,6-diaminopimeloyl-D-alanyl-D-alanine  (cytosol)
   Genes: 1423747_._3_._peg_._29

292. CDP-glycerol:poly(glycerophosphate) glycerophosphotransferase (rxn10192_c), EC 2.7.8.12
   45 CDPglycerol + N-Acetyl-beta-D-mannosaminyl-1,4-N-acetyl-D- glucosaminyldiphosphoundecaprenol <=> 45 CMP + 45 H+ + Prenol-45n teichoic acid  (cytosol)
   Genes: 1423747_._3_._peg_._1930

293. Poly(glycerol-phosphate) alpha-glucosyltransferase (rxn10193_c), EC 2.4.1.52
   45 UDP-glucose + Prenol-45n teichoic acid <=> 45 UDP + Prenol-45n teichoic acid-glucose substituted  (cytosol)
   Genes: 1423747_._3_._peg_._1933

294. D-alanine-poly(phosphoribitol) ligase (rxn10191_c), EC 6.1.1.13
   45 ATP + 45 D-Alanine + Prenol-45n teichoic acid => 45 PPi + 45 AMP + 90 H+ + Prenol-45n teichoic acid-alanine substituted  (cytosol)
   Genes: 1423747_._3_._peg_._2058 and 1423747_._3_._peg_._2060 and 1423747_._3_._peg_._2061

295. adenylate kinase (Inorganic triphosphate) (rxn10052_c)
   AMP + Triphosphate <=> ADP + PPi  (cytosol)
   Genes: 1423747_._3_._peg_._2011

296. rxn04133 (rxn04133_c)
   H2O + 5-Hydroxyisourate => CO2 + H+ + Allantoin  (cytosol)

297. palmitoyl-lipoteichoic acid synthesis (n=24), linked, unsubstituted (rxn10289_c), EC 2.7.8.12
   24 CDPglycerol + Diglucosyl-1,2 dipalmitoylglycerol <=> 24 CMP + 24 H+ + Palmitoyllipoteichoic acid (n=24), linked, unsubstituted  (cytosol)
   Genes: 1423747_._3_._peg_._1930

298. palmitoyl-lipoteichoic acid synthesis (n=24), linked, glucose substituted (rxn10298_c), EC 2.4.1.52
   24 UDP-glucose + Palmitoyllipoteichoic acid (n=24), linked, unsubstituted <=> 24 UDP + Palmitoyllipoteichoic acid (n=24), linked, glucose substituted  (cytosol)
   Genes: 1423747_._3_._peg_._1933

299. palmitoyl-lipoteichoic acid synthesis (n=24), unlinked, D-alanine substituted (rxn10316_c)
   24 ATP + 24 D-Alanine + Palmitoyllipoteichoic acid (n=24), linked, unsubstituted => 24 PPi + 24 AMP + 48 H+ + Palmitoyllipoteichoic acid (n=24), linked, D-alanine substituted  (cytosol)
   Genes: 1423747_._3_._peg_._2058

300. hydrogen peroxide reductase (thioredoxin) (rxn09296_c), EC 1.11.1.-
   H2O2 + trdrd => 2 H2O + trdox  (cytosol)
   Genes: Thioredoxin or Thioredoxin

301. trans-Octodec-2-enoyl-ACP:NAD+ oxidoreductase (A-specific) (rxn05464_c), EC 1.3.1.0
   NADH + H+ + trans-Octodec-2-enoyl-ACP => NAD + Octodecanoyl-ACP  (cytosol)
   Genes: 1423747_._3_._peg_._810

302. CDP-diacylglycerol synthetase (n-C14:0) (rxn08307_c), EC 2.7.7.41
   CTP + 1,2-ditetradecanoyl-sn-glycerol 3-phosphate <=> PPi + H+ + CDP-1,2-ditetradecanoylglycerol  (cytosol)
   Genes: 1423747_._3_._peg_._1554

303. 2-dehydropantoate formaldehyde-lyase (3-methyl-2-oxobutanoate-forming) (rxn00905_c), EC 2.1.2.11, 4.1.2.12
   2-Dehydropantoate <=> Formaldehyde + 3-Methyl-2-oxobutanoate  (cytosol)
   Genes: 1423747_._3_._peg_._751

304. rxn11584 (rxn11584_c), EC 3.1.8.1
   H2O + Aryl dialkyl phosphate <=> H+ + Phenol + Dialkyl phosphate  (cytosol)
   Genes: 1423747_._3_._peg_._1049

305. (S)-2-methylbutanoyl-CoA:oxygen 2,3-oxidoreductase (rxn02268_c), EC 1.3.99.2
   2 H2O + 2 Tiglyl-CoA => O2 + 2 2-Methylbutyryl-CoA  (cytosol)

306. 2-octaprenyl-6-methoxyphenol hydroxylase (rxn12224_c)
   O2 + 2-Octaprenyl-6-methoxyphenol => H2O + 2-Octaprenyl-6-methoxy-1,4-benzoquinone  (cytosol)

307. TECA4S (rxn10197_c)
   H2O + 30 UDP-glucose + 30 UDP-N-acetyl-D-galactosamine => 30 UDP + 30 H+ + 30 UMP + tcam  (cytosol)

308. 2-octaprenylphenol hydroxylase (rxn12225_c)
   O2 + 2 2-Octaprenylphenol => 2 2-Octaprenyl-6-hydroxyphenol  (cytosol)

309. trans-hexaprenyltranstransferase (rxn03891_c), EC 2.5.1.-, 2.5.1.30
   Isopentenyldiphosphate + all-trans-Hexaprenyl diphosphate => PPi + H+ + all-trans-Heptaprenyl diphosphate  (cytosol)

310. rxn12008 (rxn12008_c), EC 2.5.1.-
   Isopentenyldiphosphate + all-trans-Heptaprenyl diphosphate => PPi + H+ + Farnesylfarnesylgeraniol  (cytosol)

311. Adenosine 3',5'-bisphosphate 3'-phosphohydrolase (rxn00137_c), EC 3.1.3.7
   H2O + Adenosine 3-5-bisphosphate => Phosphate + AMP  (cytosol)

312. biotin-carboxyl-carrier-protein:carbon-dioxide ligase (ADP-forming) (rxn06672_c), EC 6.3.4.14
   ATP + H2CO3 + Holo-[carboxylase] <=> ADP + Phosphate + H+ + Carboxybiotin-carboxyl-carrier protein  (cytosol)
   Genes: 1423747_._3_._peg_._1580 and 1423747_._3_._peg_._813

313. Acetyl-CoA:carbon-dioxide ligase (ADP-forming) (rxn06673_c), EC 6.4.1.2
   Acetyl-CoA + Carboxybiotin-carboxyl-carrier protein => Malonyl-CoA + Holo-[carboxylase]  (cytosol)
   Genes: 1423747_._3_._peg_._811 and 1423747_._3_._peg_._812

314. NADH dehydrogenase (menaquinone-8 & 0 protons) (rxn08971_c), EC 1.6.5.3
   NADH + H+ + Menaquinone 8 => NAD + Menaquinol 8  (cytosol)
   Genes: 1423747_._3_._peg_._1257

315. L-Lactate dehydrogenase (menaquinone) (rxn08793_c), EC 1.1.2.3
   L-Lactate + Menaquinone 8 => Pyruvate + Menaquinol 8  (cytosol)
   Genes: 1423747_._3_._peg_._1798 or 1423747_._3_._peg_._184

316. 1,4-dihydroxy-2-naphthoate octaprenyltransferase (rxn05267_c)
   NADH + CO2 + PPi + H+ + 2dmmq7 => NAD + 1-4-Dihydroxy-2-naphthoate + all-trans-Heptaprenyl diphosphate  (cytosol)

317. S-adenosylmethione:2-demethylmenaquinone methyltransferase (rxn10094_c)
   S-Adenosyl-L-methionine + 2-Demethylmenaquinone 8 => S-Adenosyl-homocysteine + H+ + Menaquinone 8  (cytosol)

318. S-adenosylmethione:2-demthylmenaquinone methyltransferase (menaquinone 7) (rxn13661_c)
   S-Adenosyl-homocysteine + H+ + Menaquinone 7 => S-Adenosyl-L-methionine + 2dmmq7  (cytosol)